# Cardiolipin Biosynthesis CL(a-13:0/i-21:0/18:2(9Z,11Z)/i-15:0)[rac] (SMP0580472)

Organism: Bos taurus
Category: Metabolite Pathway / Metabolic
Propagated by homology from SMP0481172

## Summary
Cardiolipin (CL) is an important component of the inner mitochondrial membrane where it constitutes about 20% of the total lipid composition. It is essential for the optimal function of numerous enzymes that are involved in mitochondrial energy metabolism (Wikipedia). Cardiolipin biosynthesis occurs mainly in the mitochondria, but there also exists an alternative synthesis route for CDP-diacylglycerol that takes place in the endoplasmic reticulum. This second route may supplement this pathway. All membrane-localized enzymes are coloured dark green in the image. First, dihydroxyacetone phosphate (or glycerone phosphate) from glycolysis is used by the cytosolic enzyme glycerol-3-phosphate dehydrogenase [NAD(+)] to synthesize sn-glycerol 3-phosphate. Second, the mitochondrial outer membrane enzyme glycerol-3-phosphate acyltransferase esterifies an acyl-group to the sn-1 position of sn-glycerol 3-phosphate to form 1-acyl-sn-glycerol 3-phosphate (lysophosphatidic acid or LPA). Third, the enzyme 1-acyl-sn-glycerol-3-phosphate acyltransferase converts LPA into phosphatidic acid (PA or 1,2-diacyl-sn-glycerol 3-phosphate) by esterifying an acyl-group to the sn-2 position of the glycerol backbone. PA is then transferred to the inner mitochondrial membrane to continue cardiolipin synthesis. Fourth, magnesium-dependent phosphatidate cytidylyltransferase catalyzes the conversion of PA into CDP-diacylglycerol. Fifth, CDP-diacylglycerol--glycerol-3-phosphate 3-phosphatidyltransferase synthesizes phosphatidylglycerophosphate (PGP). Sixth, phosphatidylglycerophosphatase and protein-tyrosine phosphatase dephosphorylates PGP to form phosphatidylglycerol (PG). Last, cardiolipin synthase catalyzes the synthesis of cardiolipin by transferring a phosphatidyl group from a second CDP-diacylglycerol to PG. It requires a divalent metal cation cofactor.

## Proteins
Glycerol-3-phosphate dehydrogenase [NAD(+)], cytoplasmic (GPD1, Q5EA88); Glycerol-3-phosphate dehydrogenase [NAD(+)], cytoplasmic (GPD1, Q2HJE6); Phosphatidate cytidylyltransferase 2 (CDS2, A0JNC1); CDP-diacylglycerol--glycerol-3-phosphate 3-phosphatidyltransferase, mitochondrial (PGS1, Q2KJ28); Glycerol-3-phosphate acyltransferase; 1-Acyl-sn-glycerol-3-phosphate acyltransferase epsilon; Phosphatidylglycerophosphatase and protein-tyrosine phosphatase 1; Cardiolipin synthase

## Genes in the diagram
GPAM, AGPAT4, PTPMT1, CRLS1

## Metabolites
Anteisotridecanoyl-CoA; CDP-DG(18:2(9Z,11Z)/i-15:0); CDP-DG(a-13:0/i-21:0); Coenzyme A; Cytidine monophosphate; Cytidine triphosphate; Dihydroxyacetone phosphate; Glycerol 3-phosphate; Hydrogen Ion; Isoheneicosanoyl-CoA; LysoPA(a-13:0/0:0); NAD; NADH; PA(a-13:0/i-21:0); PG(16:0/16:0); PGP(a-13:0/i-21:0); Phosphate; Pyrophosphate; Water

## Reactions among these elements
1. Dihydroxyacetone phosphate + NADH => Glycerol 3-phosphate + NAD; enzyme: Glycerol-3-phosphate dehydrogenase [NAD(+)], cytoplasmic (GPD1)
2. Anteisotridecanoyl-CoA + Glycerol 3-phosphate => Coenzyme A + LysoPA(a-13:0/0:0); enzyme: Glycerol-3-phosphate acyltransferase
3. LysoPA(a-13:0/0:0) + Isoheneicosanoyl-CoA => PA(a-13:0/i-21:0) + Coenzyme A; enzyme: 1-Acyl-sn-glycerol-3-phosphate acyltransferase epsilon
4. Cytidine triphosphate + PA(a-13:0/i-21:0) => Pyrophosphate + CDP-DG(a-13:0/i-21:0); enzyme: Phosphatidate cytidylyltransferase 2
5. CDP-DG(a-13:0/i-21:0) + Glycerol 3-phosphate => PGP(a-13:0/i-21:0) + Cytidine monophosphate; enzyme: CDP-diacylglycerol--glycerol-3-phosphate 3-phosphatidyltransferase, mitochondrial

## References
PMID 16305752, PMID 16276094, PMID 19393038